Valine, leucine and isoleucine degradation in an organism or community that the file does not name
Subsystem of bin22.fa_assembly.RAST.mdl (vicru93/Community-scale-metabolic-modelling-in-AD), a genome-scale metabolic model of an organism or community that the file does not name. It holds 6 reactions and 5 genes.
The model file names no subsystems; reactions are grouped by the subsystem or pathway that their identifiers have in BiGG, VMH, KEGG or MetaCyc, so a group may be only a fragment of its pathway.

1. Propanoyl-CoA:carbon-dioxide ligase (ADP-forming) (rxn01355_c0), EC 6.4.1.3
   ATP + Propionyl-CoA + H2CO3 → ADP + Phosphate + H+ + D-methylmalonyl-CoA  (cytosol)
   Genes: bin22.fa_assembly.RAST.CDS.1036
   Rhea 23723; KEGG R01859; MetaNetX MNXR103100

2. L-Isoleucine:2-oxoglutarate aminotransferase (rxn01575_c0), EC 2.6.1.42
   2-Oxoglutarate + L-Isoleucine ⇌ L-Glutamate + 3MOP  (cytosol)
   Genes: bin22.fa_assembly.RAST.CDS.1220_mRNA and bin22.fa_assembly.RAST.CDS.1220
   Rhea 24804; KEGG R02199; MetaNetX MNXR96228

3. L-Valine:2-oxoglutarate aminotransferase (rxn00903_c0), EC 2.6.1.42, 2.6.1.6
   2-Oxoglutarate + L-Valine ⇌ L-Glutamate + 3-Methyl-2-oxobutanoate  (cytosol)
   Genes: bin22.fa_assembly.RAST.CDS.1220_mRNA and bin22.fa_assembly.RAST.CDS.1220
   Rhea 24816; KEGG R01214; MetaNetX MNXR96230

4. L-Leucine:2-oxoglutarate aminotransferase (rxn00806_c0), EC 2.6.1.42, 2.6.1.6, 2.6.1.67
   2-Oxoglutarate + L-Leucine ⇌ L-Glutamate + 4MOP  (cytosol)
   Genes: bin22.fa_assembly.RAST.CDS.1220_mRNA and bin22.fa_assembly.RAST.CDS.1220
   Rhea 18324; KEGG R01090; MetaNetX MNXR96229

5. (S)-3-Hydroxyisobutyryl-CoA hydro-lyase (rxn02949_c0), EC 4.2.1.17
   H2O + Methacrylyl-CoA ⇌ (S)-3-Hydroxyisobutyryl-CoA  (cytosol)
   Genes: bin22.fa_assembly.RAST.CDS.409 and bin22.fa_assembly.RAST.CDS.409_mRNA
   KEGG R04224; MetaNetX MNXR138263

6. (2S,3S)-3-Hydroxy-2-methylbutanoyl-CoA hydro-liase (rxn02934_c0), EC 4.2.1.17
   2-methyl-3-hydroxy-butyryl-CoA ⇌ H2O + Tiglyl-CoA  (cytosol)
   Genes: bin22.fa_assembly.RAST.CDS.409 and bin22.fa_assembly.RAST.CDS.409_mRNA
   Rhea 31122; KEGG R04204; MetaNetX MNXR97894